Nicotinate and nicotinamide metabolism in Bacillus anthracis str. Ames
Subsystem of Path2Models BMID000000140675, a genome-scale metabolic model of Bacillus anthracis str. Ames. It holds 17 reactions and 17 genes.
The model assigns no subsystems; reactions are grouped by the KEGG pathway of their KEGG reaction, so a group may be only a fragment of its pathway. Arrows are two-way because the pipeline did not curate directions.

reaction | equation | compartment | EC | gene rule | PMID
MNXR55085_i: L-aspartate:oxygen oxidoreductase | H(+) + hydrogen peroxide + Iminoaspartate ⇌ dioxygen + L-aspartate(1-) | intracellular | 1.4.3.16 | BA_4662 | -
MNXR60407_i: L-aspartate:NADP+ oxidoreductase (deaminating) | H(+) + H(+) + Iminoaspartate + NADPH ⇌ L-aspartate(1-) + NADP(+) | intracellular | 1.4.1.21 | BA_4662 | -
MNXR55081_i: L-aspartate:NAD+ oxidoreductase (deaminating) | H(+) + H(+) + NADH(2-) + Iminoaspartate ⇌ L-aspartate(1-) + NAD(+) | intracellular | 1.4.1.21 | BA_4662 | -
MNXR3769_i: deamido-NAD+:ammonia ligase (AMP-forming) | H(+) + diphosphate(3-) + AMP + NAD(+) ⇌ NH4(+) + ATP + deamido-NAD(2-) | intracellular | 6.3.1.5, 6.3.5.1 | BA_1998 | -
MNXR3836_i: ATP:nicotinamide-nucleotide adenylyltransferase | H(+) + nicotinate beta-D-ribonucleotide + ATP ⇌ diphosphate(3-) + deamido-NAD(2-) | intracellular | 2.7.7.1, 2.7.7.18 | BA_4558 | -
MNXR33034_i: Deamido-NAD+:L-glutamine amido-ligase (AMP-forming) | H2O + ATP + deamido-NAD(2-) + L-glutamine zwitterion ⇌ H(+) + diphosphate(3-) + AMP + NAD(+) + L-glutamate | intracellular | 6.3.1.5, 6.3.5.1 | BA_1998 | -
MNXR3827_i: ATP:nicotinamide-nucleotide adenylyltransferase | H(+) + ATP + beta-nicotinamide D-ribonucleotide ⇌ diphosphate(3-) + NAD(+) | intracellular | 2.7.7.1, 2.7.7.18 | BA_4558 | -
MNXR3759_i: ATP:NAD+ 2'-phosphotransferase | H(+) + NADP(+) + ADP ⇌ ATP + NAD(+) | intracellular | 2.7.1.23 | BA_1213 or BA_4893 | -
MNXR3771_i: NADPH:NAD+ oxidoreductase | NADPH + NAD(+) ⇌ NADH(2-) + NADP(+) | intracellular | 1.6.1.1, 1.6.1.2 | BA_1213 or BA_4893 | -
MNXR55770_i: Nicotinate-nucleotide:pyrophosphate phosphoribosyltransferase (carboxylating) | 2 H(+) + 5-phosphoribosyl diphosphate + quinolinate(2-) ⇌ diphosphate(3-) + CO(2) + nicotinate beta-D-ribonucleotide | intracellular | 2.4.2.19 | BA_4661 | -
MNXR3870_i: Nicotinate D-ribonucleotide phosphohydrolase | nicotinate beta-D-ribonucleotide + H2O ⇌ beta-D-ribosylnicotinate + phosphate | intracellular | 3.1.3.5 | BA_3162 or BA_4322 | -
MNXR3856_i: Nicotinate D-ribonucleoside:orthophosphate ribosyltransferase | H(+) + nicotinate + alpha-D-ribose 1-phosphate(2-) ⇌ beta-D-ribosylnicotinate + phosphate | intracellular | 2.4.2.1 | BA_1483 or BA_4308 | -
MNXR55749_i: Nicotinate D-ribonucleotide:diphosphate phosphoribosyltransferase | H(+) + nicotinate + 5-phosphoribosyl diphosphate ⇌ diphosphate(3-) + nicotinate beta-D-ribonucleotide | intracellular | 2.4.2.11 | BA_0596 or BA_4939 | -
MNXR55871_i: glycerone phosphate:iminosuccinate alkyltransferase (cyclizing) | Iminoaspartate + glycerone phosphate ⇌ 2 H2O + quinolinate(2-) + phosphate | intracellular | 2.5.1.72 | BA_4660 | -
MNXR15016_i: Nicotinamide ribonucleotide phosphohydrolase | H2O + beta-nicotinamide D-ribonucleotide ⇌ beta-nicotinamide D-riboside + phosphate | intracellular | 3.1.3.5 | BA_3162 or BA_4322 | -
MNXR56074_i: N-ribosylnicotinamide ribohydrolase | H(+) + nicotinamide + beta-D-ribose ⇌ beta-nicotinamide D-riboside + H2O | intracellular | 3.2.2.1, 3.2.2.3 | BA_2400 or BA_2888 or BA_3606 or BA_5338 | -
MNXR4360_i: N-Ribosylnicotinamide:orthophosphate ribosyltransferase | H(+) + nicotinamide + alpha-D-ribose 1-phosphate(2-) ⇌ beta-nicotinamide D-riboside + phosphate | intracellular | 2.4.2.1 | BA_1483 or BA_4308 | -